One subsystem of Path2Models BMID000000141331, a genome-scale metabolic model of Bifidobacterium animalis subsp. lactis (strain AD011): 5 reactions and 4 genes.
The model assigns no subsystems; reactions are grouped by the KEGG pathway of their KEGG reaction, so a group may be only a fragment of its pathway. Arrows are two-way because the pipeline did not curate directions.

- H2O + NADP(+) + 2-Polyprenyl-6-hydroxyphenol ⇌ H(+) + dioxygen + 2-Polyprenylphenol + NADPH in the intracellular. 2-polyprenylphenol,NADPH:oxygen oxidoreductase (6-hydroxylating), encoded by BLA_0186.
- 3-(all-trans-octaprenyl)benzene-1,2-diol + H2O + NADP(+) ⇌ H(+) + 2-octaprenylphenol + dioxygen + NADPH in the intracellular. R04987 (EC 1.14.13.-), encoded by BLA_0186.
- 1,4-dihydroxy-2-naphthoate + all-trans-Octaprenyl diphosphate ⇌ diphosphate(3-) + CO(2) + 2-Demethylmenaquinone in the intracellular. all-trans-polyprenyl diphosphate:1,4-dihydroxy-2-naphthoate polyprenyltransferase (EC 2.5.1.74), encoded by BLA_0422.
- 1,4-dihydroxy-2-naphthoate + Phytyl diphosphate ⇌ diphosphate(3-) + CO(2) + demethylphylloquinone in the intracellular. R06858 (EC 2.5.1.-), encoded by BLA_0422.
- 2-oxoglutarate + L-tyrosine zwitterion ⇌ 3-(4-hydroxyphenyl)pyruvate + L-glutamate in the intracellular. L-tyrosine:2-oxoglutarate aminotransferase (EC 2.6.1.1, 2.6.1.5, 2.6.1.57, 2.6.1.9), encoded by BLA_0243 or BLA_0802.

Subsystem: Ubiquinone and other terpenoid-quinone biosynthesis